One subsystem of Lactobacillus vaccinostercus DSM 20634 (Tjmoutinho/Lactobacillus), a genome-scale metabolic model of Paucilactobacillus vaccinostercus DSM 20634: 11 reactions and 11 genes.
The model file names no subsystems; reactions are grouped by the subsystem or pathway that their identifiers have in BiGG, VMH, KEGG or MetaCyc, so a group may be only a fragment of its pathway.

reaction | equation | compartment | EC | gene rule | PMID
5-Amino-2-oxopentanoate:2-oxoglutarate aminotransferase | 2-Oxoglutarate + L-histidinol-phosphate ⇌ L-Glutamate + imidazole acetol-phosphate | cytosol | 2.6.1.9 | 1423813_._3_._peg_._1127 | -
N-Formimino-L-glutamate formiminohydrolase | L-Glutamate + Formamide → H2O + N-Formimino-L-glutamate | cytosol | 3.5.3.8 | 1423813_._3_._peg_._1759 | -
5-Formiminotetrahydrofolate:L-glutamate N-formiminotransferase | L-Glutamate + 5-Formiminotetrahydrofolate ⇌ Tetrahydrofolate + N-Formimino-L-glutamate | cytosol | 2.1.2.5 | 1423813_._3_._peg_._2247 | -
L-Histidinol-phosphate phosphohydrolase | H2O + L-histidinol-phosphate → Phosphate + L-Histidinol | cytosol | 3.1.3.15 | 1423813_._3_._peg_._1136 | -
L-Histidinol:NAD+ oxidoreductase | NAD + L-Histidinol ⇌ NADH + H+ + L-Histidinal | cytosol | 1.1.1.23 | 1423813_._3_._peg_._1133 or 1423813_._3_._peg_._1133 | -
L-Histidinal:NAD+ oxidoreductase | H2O + NAD + L-Histidinal → NADH + 2 H+ + L-Histidine | cytosol | 1.1.1.23 | 1423813_._3_._peg_._1133 or 1423813_._3_._peg_._1133 | -
beta-Alanyl-N(pai)-methyl-L-histidine hydrolase | H2O + Anserine ⇌ beta-Alanine + 1-Methylhistidine | cytosol | 3.4.13.20, 3.4.13.5 | 1423813_._3_._peg_._1821 | -
N-(5'-Phospho-D-ribosylformimino)-5-amino-1- (5''-phospho-D-ribosyl)-4-imidazolecarboxamide ketol-isomerase | H+ + phosphoribosylformiminoaicar-phosphate ⇌ phosphoribulosylformimino-AICAR-phosphate | cytosol | 5.3.1.16 | 1423813_._3_._peg_._1130 | -
Imidazole-glycerol-3-phosphate synthase | L-Glutamine + phosphoribulosylformimino-AICAR-phosphate → L-Glutamate + 2 H+ + D-erythro-imidazol-glycerol-phosphate + AICAR | cytosol | 2.4.2.-, 4.1.3.-, 4.3.2.10 | 1423813_._3_._peg_._1129 | -
D-erythro-1-(Imidazol-4-yl)glycerol 3-phosphate hydro-lyase | D-erythro-imidazol-glycerol-phosphate → H2O + imidazole acetol-phosphate | cytosol | 4.2.1.19 | 1423813_._3_._peg_._1132 or 1423813_._3_._peg_._1244 | -
N-Formyl-L-aspartate amidohydrolase | H2O + N-Formyl-L-aspartate ⇌ L-Aspartate + Formate | cytosol | 3.5.1.15, 3.5.1.8 | 1423813_._3_._peg_._1624 | -

Genes: 1423813_._3_._peg_._1127, 1423813_._3_._peg_._1136, 1423813_._3_._peg_._1133, 1423813_._3_._peg_._1821, 1423813_._3_._peg_._1130, 1423813_._3_._peg_._1624, 1423813_._3_._peg_._1129, 1423813_._3_._peg_._1759, 1423813_._3_._peg_._1132, 1423813_._3_._peg_._1244, 1423813_._3_._peg_._2247

Subsystem: Histidine metabolism